One subsystem of Path2Models BMID000000142796, a genome-scale metabolic model of Campylobacter jejuni subsp. jejuni NCTC 11168-BN148: 12 reactions and 13 genes.
The model assigns no subsystems; reactions are grouped by the KEGG pathway of their KEGG reaction, so a group may be only a fragment of its pathway. Arrows are two-way because the pipeline did not curate directions.

- 2 H(+) + heme b <-> Fe(2+) + Protoporphyrin in the intracellular. protoheme ferro-lyase (protoporphyrin-forming) (EC 4.99.1.1), encoded by BN148_0503c or BN148_0837c. KEGG R00310.
- 4 H(+) + 4 Fe(2+) + dioxygen <-> 4 Fe(3+) + 2 H2O in the intracellular. Fe(II):oxygen oxidoreductase (EC 1.16.3.1), encoded by BN148_0612c. KEGG R00078.
- 4 H(+) + uroporphyrinogen III(8-) <-> 4 CO(2) + coproporphyrinogen III(4-) in the intracellular. Uroporphyrinogen-III carboxy-lyase (EC 4.1.1.37), encoded by BN148_1243. KEGG R03197.
- 2 CO(2) + 2 5'-deoxyadenosine + protoporphyrinogen(2-) + 2 L-methionine zwitterion <-> 2 S-adenosyl-L-methionine + coproporphyrinogen III(4-) in the intracellular. coproporphyrinogen-III:S-adenosyl-L-methionine oxidoreductase(decarboxylating) (EC 1.3.99.22), encoded by BN148_0580c or BN148_0992c. KEGG R06895.
- 2 H(+) + dioxygen + coproporphyrinogen III(4-) <-> 2 CO(2) + 2 H2O + protoporphyrinogen(2-) in the intracellular. Coproporphyrinogen:oxygen oxidoreductase(decarboxylating) (EC 1.3.3.3), encoded by BN148_0580c or BN148_0992c. KEGG R03220.
- 4 H(+) + uroporphyrinogen I <-> 4 CO(2) + coproporphyrinogen I in the intracellular. Uroporphyrinogen I carboxy-lyase (EC 4.1.1.37), encoded by BN148_1243. KEGG R04972.
- H2O + uroporphyrinogen III(8-) <-> preuroporphyrinogen(8-) in the intracellular. Hydroxymethylbilane hydro-lyase(cyclizing) (EC 4.2.1.75), encoded by BN148_1080c. KEGG R03165.
- H2O + 4 porphobilinogen(1-) <-> 4 NH4(+) + preuroporphyrinogen(8-) in the intracellular. porphobilinogen:(4-[2-carboxyethyl]-3-[carboxymethyl]pyrrol-2-yl)methyltransferase (hydrolysing) (EC 2.5.1.61, 4.2.1.24, 4.3.1.8), encoded by BN148_0545. KEGG R00084.
- H(+) + 2 H2O + porphobilinogen(1-) <-> 2 5-aminolevulinate in the intracellular. 5-aminolevulinate hydro-lyase (adding 5-aminolevulinate and cyclizing; porphobilinogen-forming) (EC 4.2.1.24), encoded by BN148_0995c. KEGG R00036.
- 5-aminolevulinate <-> (S)-4-amino-5-oxopentanoic acid zwitterion in the intracellular. (S)-4-Amino-5-oxopentanoate 4,5-aminomutase (EC 5.4.3.8), encoded by BN148_0853c. KEGG R02272.
- H(+) + NADPH + L-glutamyl-tRNA(Glu) <-> (S)-4-amino-5-oxopentanoic acid zwitterion + NADP(+) + tRNA(Glu) in the intracellular. L-glutamate-semialdehyde: NADP+ oxidoreductase(L-glutamyl-tRNA(Glu)-forming) (EC 1.2.1.70), encoded by BN148_0542. KEGG R04109.
- ATP + L-glutamate + tRNA(Glu) <-> diphosphate(3-) + AMP + L-glutamyl-tRNA(Glu) in the intracellular. L-glutamate:tRNA(Glu) ligase (AMP-forming) (EC 6.1.1.17, 6.1.1.24), encoded by BN148_0845c or BN148_1288c. KEGG R05578.

Genes: BN148_0580c, BN148_0992c, BN148_0503c, BN148_0837c, BN148_0612c, BN148_1243, BN148_1080c, BN148_0545, BN148_0995c, BN148_0853c, BN148_0542, BN148_0845c, BN148_1288c

Subsystem: Porphyrin and chlorophyll metabolism